One subsystem of Path2Models BMID000000140379, a genome-scale metabolic model of Bacillus subtilis (strain BSn5): 1 reaction and 1 gene.
The model assigns no subsystems; reactions are grouped by the KEGG pathway of their KEGG reaction, so a group may be only a fragment of its pathway. Arrows are two-way because the pipeline did not curate directions.

- H(+) + CoA + N-acetyl demethylphosphinothricin <=> acetyl-CoA(4-) + demethyl-phosphinothricin in the intracellular. acetyl-CoA:demethylphosphinothricin N-acetyltransferase (EC 2.3.1.-), encoded by BSn5_09215. KEGG R08871.

Subsystem: Phosphonate and phosphinate metabolism